Model Exported from COBRA Toolbox (emilpaulitz/PCM): MetaCyc:starch biosynthesis
Organism: an organism or community that the file does not name
4 reactions and 7 genes.

- alpha-D-Glucose 6-phosphate <-> D-Fructose 6-phosphate in the chloroplast. alpha-D-Glucose 6-phosphate ketol-isomerase (EC 5.3.1.9), encoded by ATJea_4G31440.
- beta-D-glucose 6-phosphate <-> Glucose 1-phosphate in the chloroplast. Phosphoglucomutase (EC 5.4.2.2), encoded by ATJea_5G50700.
- 2 H+, proton + Glucose 1-phosphate <-> D-Glucose 6-phosphate in the chloroplast. alpha-D-glucose 1,6-phosphomutase (EC 5.4.2.2), encoded by ATJea_5G50700.
- Adenosine 5-triphosphate + H+, proton + Glucose 1-phosphate -> Diphosphate, Pyrophosphate + ADP-Glucose in the chloroplast. G1P adenylyltransferase (EC 2.7.7.27), encoded by (ATJea_1G14490 and ATJea_2G21410) or (ATJea_1G14490 and ATJea_5G26910) or (ATJea_2G21410 and ATJea_5G47420) or (ATJea_5G26910 and ATJea_5G47420) or (ATJea_1G14490 and At1g27680) or (ATJea_5G47420 and At1g27680).

Genes: ATJea_4G31440, ATJea_5G50700, ATJea_1G14490, ATJea_2G21410, ATJea_5G26910, ATJea_5G47420, At1g27680